Central Metabolism in an organism or community that the file does not name
Subsystem of E3M09 (sirno/niche_expansion_data), a genome-scale metabolic model of an organism or community that the file does not name. It holds 4 reactions and 4 genes.
The model file names no subsystems; reactions are grouped by the subsystem or pathway that their identifiers have in BiGG, VMH, KEGG or MetaCyc, so a group may be only a fragment of its pathway.

1. Glycerol-3-phosphate dehydrogenase (FAD), EC 1.1.99.5
   FAD + Glycerol 3-phosphate -> Dihydroxyacetone phosphate + FADH2  (cytosol)
   Genes: SEED_fig_6666666_304732_peg_558

2. Isobutyryl-CoA mutase, EC 5.4.99.13
   Butanoyl-CoA <-> Isobutyryl-CoA  (cytosol)

3. Inositol 2-dehydrogenase, EC 1.1.1.18
   Myo-Inositol + NAD+ -> H+ + NADH + 2-Inosose  (cytosol)
   Genes: SEED_fig_6666666_304732_peg_2665 or SEED_fig_6666666_304732_peg_833

4. 3-oxoacid CoA-transferase (Succinyl-CoA: acetoacetate), EC 2.8.3.5
   Acetoacetate + Succinyl-CoA -> Acetoacetyl-CoA + Succinate  (cytosol)
   Genes: SEED_fig_6666666_304732_peg_684

Genes: SEED_fig_6666666_304732_peg_558, SEED_fig_6666666_304732_peg_2665, SEED_fig_6666666_304732_peg_833, SEED_fig_6666666_304732_peg_684